Gut microbiome atlas model msp_0360: Vitamin B6 metabolism
Organism: [Clostridium] asparagiforme == lavalense (metagenomic species pangenome msp_0360)
7 reactions.
The model file names no subsystems; reactions are grouped by the subsystem or pathway that their identifiers have in BiGG, VMH, KEGG or MetaCyc, so a group may be only a fragment of its pathway.

- ATP + Pyridoxal -> ADP + Pyridoxal phosphate in the cytosol. ATP:pyridoxal 5'-phosphotransferase (EC 2.7.1.35), no gene assigned.
- ATP + Pyridoxol -> ADP + Pyridoxine phosphate in the cytosol. ATP:pyridoxal 5'-phosphotransferase (EC 2.7.1.35), no gene assigned.
- ATP + PM -> ADP + Pyridoxamine phosphate in the cytosol. ATP:pyridoxal 5'-phosphotransferase (EC 2.7.1.35), no gene assigned.
- 2-Oxoglutarate + 4-(Phosphonooxy)-threonine <-> L-Glutamate + 2-Oxo-3-hydroxy-4-phosphobutanoate in the cytosol. O-Phospho-4-hydroxy-L-threonine:2-oxoglutarate aminotransferase (EC 2.6.1.52), no gene assigned.
- H2O + 4-(Phosphonooxy)-threonine -> Phosphate + H+ + 4-Hydroxy-L-threonine in the cytosol. O-Phospho-4-hydroxy-L-threonine phospho-lyase (adding water) (EC 4.2.3.1), no gene assigned.
- NAD + 4-(Phosphonooxy)-threonine <-> NADH + H+ + 2-Amino-3-oxo-4-phosphonooxybutyrate in the cytosol. NAD-dependent threonine 4-phosphate dehydrogenase (EC 1.1.1.262), no gene assigned.
- H+ + 2-Amino-3-oxo-4-phosphonooxybutyrate -> CO2 + 3-Amino-2-oxopropyl phosphate in the cytosol. rxn05116, no gene assigned.